gapfilled_cpd00042_c0 (C-CoMP-STC/GEM-mit1002): Tryptophan metabolism
Organism: an organism or community that the file does not name
5 reactions and 3 genes.
The model file names no subsystems; reactions are grouped by the subsystem or pathway that their identifiers have in BiGG, VMH, KEGG or MetaCyc, so a group may be only a fragment of its pathway.

- H2O + 3-Hydroxy-L-kynurenine => L-Alanine + H+ + 3-Hydroxyanthranilate in the cytosol. 3-Hydroxy-L-kynurenine hydrolase (EC 3.7.1.3), encoded by 1609.
- H2O + L-Kynurenine <=> L-Alanine + H+ + Anthranilate in the cytosol. L-Kynurenine hydrolase (EC 3.7.1.3), encoded by 1609.
- H2O + Indole-3-acetamide => NH3 + Indoleacetate in the cytosol. Indole-3-acetamide amidohydrolase (EC 3.5.1.4), encoded by 3639.
- O2 + L-Tryptophan => N-Formylkynurenine in the cytosol. L-tryptophan:oxygen 2,3-oxidoreductase (decyclizing) (EC 1.13.11.11, 1.13.11.52), encoded by 1122.
- 2-Amino-3-carboxymuconate semialdehyde => H2O + Quinolinate in the cytosol. rxn02989, no gene assigned.

Genes: 1609, 3639, 1122